AGORA2 Enterococcus faecalis ATCC 4200: Tryptophan metabolism
Organism: Enterococcus faecalis ATCC 4200
6 reactions and 5 genes.

reaction | equation | compartment | EC | gene rule | PMID
3HXKYNDCL: 3-Hydroxykynurenamine Decarboxy-Lyase | 3-hydroxy-L-kynurenine + H+ => 3-Hydroxykynurenamine + CO2 | cytosol | 1.1.1.59 | WP_002355939.1 | -
ACACT1r: Acetyl Coenzyme A C-Acetyltransferase | 2 Acetyl-CoA <=> Acetoacetyl-CoA + CoA | cytosol | 2.3.1.9 | - | -
FEDHPNTOR: 5-(2-Formylethyl)-4,6-dihydroxypicolinate: NADP+ Oxidoreductase | 5-(beta-Formylethyl)-4,6-dihydroxypicolinate + H2O + NADP+ <=> 5-(beta-Carboxyethyl)-4,6-dihydroxypicolinate + 2 H+ + NADPH | cytosol | - | WP_002381968.1 or EFDG_RS16300 | -
FEDHPOR: 5-(2-Formylethyl)-4,6-dihydroxypicolinate: NAD+ Oxidoreductase | 5-(beta-Formylethyl)-4,6-dihydroxypicolinate + H2O + NAD+ <=> 5-(beta-Carboxyethyl)-4,6-dihydroxypicolinate + 2 H+ + NADH | cytosol | - | WP_002381968.1 or EFDG_RS16300 | -
HACL: 3-Hydroxyanthranilate carboxylyase | 3-hydroxyanthranilate <=> 2-Aminophenol + CO2 | cytosol | - | WP_002355939.1 | -
HMR_4227: Catalase | 2 3-hydroxyanthranilate + 4 O2 => Cinnavalininate + 2 Hydrogen peroxide + 4 H+ + 2 superoxide | cytosol | 1.11.1.6 | WP_002363969.1 or EFDG_RS17965 | -